One subsystem of AGORA2 Bacillus subtilis subsp subtilis str BAB 1, a genome-scale metabolic model of Bacillus subtilis subsp subtilis str BAB 1, version 2.01: 5 reactions and 5 genes.

- D-Erythrose 4-phosphate + Water + Nicotinamide adenine dinucleotide <-> 4-Phospho-D-erythronate + 2 proton + Nicotinamide adenine dinucleotide - reduced in the cytosol. Erythrose 4-phosphate dehydrogenase (EC 1.2.1.72), encoded by I653_RS16310.
- Glyceraldehyde 3-phosphate + L-glutamine + D-ribulose 5-phosphate(2-) -> L-glutamate + 3 Water + proton + hydrogenphosphate + Pyridoxal 5-phosphate in the cytosol. Pyridoxine biosynthesis glutamine amidotransferase (EC 2.4.2.-), encoded by I653_RS00085 or I653_RS00080.
- L-glutamate + 2-Oxo-3-hydroxy-4-phosphobutanoate <-> 2-Oxoglutarate + O-Phospho-4-hydroxy-L-threonine in the cytosol. O-Phospho-4-hydroxy-L-threonine:2-oxoglutarate aminotransferase (EC 2.6.1.52), encoded by I653_RS05255.
- Water + O-Phospho-4-hydroxy-L-threonine -> 4-Hydroxy-L-threonine + hydrogenphosphate in the cytosol. 4-Hydroxy-L-threonine synthase (EC 4.2.3.1), encoded by I653_RS15405.
- O2 + Pyridoxine <-> Hydrogen peroxide + Pyridoxal in the cytosol. Pyridoxine:Oxygen Oxidoreductase (Deaminating) (EC 1.1.3.12), no gene assigned.

Subsystem: Vitamin B6 metabolism